Transport  Endoplasmic Reticular in Saccharomyces cerevisiae S288C
Subsystem of iMM904 (bheavner/yeast_models), a genome-scale metabolic model of Saccharomyces cerevisiae S288C. It holds 16 reactions.

- 6 phospho D glucono 1 5 lactone [cytosol] ⇌ 6 phospho D glucono 1 5 lactone [endoplasmic_Reticulum]. 6 phospho D glucono 1 5 lactone endoplasmic reticular transport via diffusion, no gene assigned.
- Ceramide 1 Sphinganinen C240 [cytosol] ⇌ Ceramide 1 Sphinganinen C240 [endoplasmic_Reticulum]. ceramide 1 C24 endoplasmic reticular transport, no gene assigned.
- Ceramide 1 Sphinganinen C260 [cytosol] ⇌ Ceramide 1 Sphinganinen C260 [endoplasmic_Reticulum]. ceramide 1 C26 endoplasmic reticular transport, no gene assigned.
- Ceramide 2 Phytosphingosinen C240 [cytosol] ⇌ Ceramide 2 Phytosphingosinen C240 [endoplasmic_Reticulum]. ceramide 2 C24 endoplasmic reticular transport, no gene assigned.
- Ceramide 2 Phytosphingosinen C260 [cytosol] ⇌ Ceramide 2 Phytosphingosinen C260 [endoplasmic_Reticulum]. ceramide 2 C26 endoplasmic reticular transport, no gene assigned.
- Dolichol phosphate [cytosol] + H [cytosol] ⇌ Dolichol phosphate [endoplasmic_Reticulum] + H [endoplasmic_Reticulum]. dolichol phosphate endoplasmic reticular transport via proton symport, no gene assigned.
- Ergosterol [endoplasmic_Reticulum] ⇌ Ergosterol [cytosol]. ergosterol endoplasmic reticular transport, no gene assigned.
- Ergosta 5 7 22 24 28 tetraen 3beta ol [cytosol] ⇌ Ergosta 5 7 22 24 28 tetraen 3beta ol [endoplasmic_Reticulum]. Ergosta 5 6 22 24 28 tetraen 3beta ol endoplamic reticular transport, no gene assigned.
- D Glucose 6 phosphate [cytosol] ⇌ D Glucose 6 phosphate [endoplasmic_Reticulum]. glucose 6 phosphate endoplasmic reticular transport via diffusion, no gene assigned.
- H2O [cytosol] ⇌ H2O [endoplasmic_Reticulum]. H2O endoplasmic reticulum transport, no gene assigned.
- Mannan [cytosol] ⇌ Mannan [endoplasmic_Reticulum]. mannan endoplasmic reticulum transport via diffusion, no gene assigned.
- O2 [cytosol] ⇌ O2 [endoplasmic_Reticulum]. O2 transport endoplasmic reticulum, no gene assigned.
- Phytosphingosine 1 phosphate [cytosol] → Phytosphingosine 1 phosphate [endoplasmic_Reticulum]. phytosphinganine 1 phosphate endoplasmic reticular transport, no gene assigned.
- Sphinganine 1 phosphate [cytosol] → Sphinganine 1 phosphate [endoplasmic_Reticulum]. sphinganine 1 phosphate endoplasmic reticular transport, no gene assigned.
- S Squalene 2 3 epoxide [endoplasmic_Reticulum] ⇌ S Squalene 2 3 epoxide [cytosol]. Squalene 2 3 epoxide endoplamic reticular transport, no gene assigned.
- Squalene [cytosol] ⇌ Squalene [endoplasmic_Reticulum]. squalene endoplamic reticular transport, no gene assigned.